MetaCyc:3,8-divinyl-chlorophyllide a biosynthesis I (aerobic, light-dependent) in an organism or community that the file does not name
Subsystem of Model Exported from COBRA Toolbox (emilpaulitz/PCM), a genome-scale metabolic model of an organism or community that the file does not name. It holds 4 reactions and 5 genes.

reaction | equation | compartment | EC | gene rule | PMID
UPPD_h: uroporphyrinogen III decarboxylase d0 | 4 H+, proton + Uroporphyrinogen_III => 4 CO2, carbon dioxide + Coproporphyrinogen_III | chloroplast | 4.1.1.37 | ATBay_0_2G39780 or ATBay_0_3G24070 | -
CPPGO_h: coproporphyrinogen III oxidase d0 | O2, oxygen + 2 H+, proton + Coproporphyrinogen_III => 2 H2O, water + 2 CO2, carbon dioxide + Protoporphyrinogen_IX | chloroplast | 1.3.3.3 | ATBay_0_1G12410 | -
R03222: protoporphyrinogen-IX:oxygen oxidoreductase | 3 O2, oxygen + Protoporphyrinogen_IX => 3 Hydrogen peroxide + Protoporphyrin | chloroplast | 1.3.3.4 | ATBay_0_4G11810 | -
MgPPOR_h2: magnesium-protoporphyrin IX monomethyl ester (oxidative) cyclase | NADPH + O2, oxygen + H+, proton + 13(1)-Hydroxy-magnesium-protoporphyrin IX 13-monomethyl ester => 2 H2O, water + NADP+ + 13(1)-Oxo-magnesium-protoporphyrin IX 13-monomethyl ester | chloroplast | 1.14.13.81 | ATBay_0_3G52640 | -

Genes: ATBay_0_4G11810, ATBay_0_2G39780, ATBay_0_3G24070, ATBay_0_1G12410, ATBay_0_3G52640